SRR9220207.asm1 (Gibbons-Lab/2021_microbiome_course_data): Lipid Metabolism
Organism: an organism or community that the file does not name
12 reactions and 7 genes.
The model file names no subsystems; reactions are grouped by the subsystem or pathway that their identifiers have in BiGG, VMH, KEGG or MetaCyc, so a group may be only a fragment of its pathway.

1. 3-Methyl-2-oxopentanoate:lipoamide oxidoreductase(decarboxylating and acceptor-2-methylpropanoylating), EC 1.2.4.4
   (S)-3-Methyl-2-oxopentanoate + H+ + Lipoamide -> S-(2-Methylbutanoyl)-dihydrolipoamide + CO2  (cytosol)
   Genes: k141_140_55 and k141_140_56
   MetaNetX MNXR94911

2. S-2-methylbutanoyl-CoA enzyme N6-dihydrolipoyllysine
   S-(2-Methylbutanoyl)-dihydrolipoamide + CoA <-> 2-Methylbutanoyl-CoA + Dihydrolipoamide  (cytosol)

3. 2-methylpropanoyl-CoA enzyme N6-dihydrolipoyllysine
   Dihydrolipoamide + Isobutyryl-CoA <-> S-(2-Methylpropanoyl)-dihydrolipoamide + CoA + H+  (cytosol)

4. BKDA2
   3-Methyl-2-oxobutanoate + Lipoamide -> S-(2-Methylpropanoyl)-dihydrolipoamide + CO2  (cytosol)
   Genes: k141_140_55 and k141_140_56

5. Transport by Glut-5 Transporter into Extracellular Space
   D-Glucarate [extracellular space] <-> D-Glucarate [cytosol]

6. Glycerate kinase
   ATP + (R)-Glycerate -> 3-Phospho-D-glycerate + ADP + H+  (cytosol)
   Genes: k141_133_3

7. Glycerophosphodiester phosphodiesterase (Glycerophosphocholine)
   Sn-Glycero-3-phosphocholine + H2O -> Choline + Glycerol 3-phosphate + H+  (extracellular space)
   Genes: k141_166_14 or k141_27_4

8. Glycerophosphodiester phosphodiesterase (Glycerophosphoethanolamine)
   Glycerophosphoglycerol + H2O -> Glycerol 3-phosphate + Glycerol + H+  (extracellular space)
   Genes: k141_166_14 or k141_27_4

9. Glycerophosphodiester phosphodiesterase (Glycerophosphoserine)
   Glycerophosphoserine + H2O -> Glycerol 3-phosphate + H+ + L-Serine  (extracellular space)
   Genes: k141_166_14 or k141_27_4

10. Glycerophosphodiester phosphodiesterase (Glycerophosphoglycerol)
   Glycerophosphoglycerol [extracellular space] + H2O [cytosol] -> Glycerol 3-phosphate [cytosol] + Glycerol [cytosol] + H+ [cytosol]
   Genes: k141_166_14 or k141_27_4

11. Glycerol kinase (reversible)
   ATP + Glycerol -> ADP + Glycerol 3-phosphate + H+  (cytosol)
   Genes: k141_125_74

12. NAD diphosphatase, peroxisomal
   H2O + NAD+ <-> AMP + NMN + 2 H+  (cytosol)
   Genes: k141_109_20